De Novo Triacylglycerol Biosynthesis TG(18:1(11Z)/20:3(5Z,8Z,11Z)/22:2(13Z,16Z)) (SMP0075028, PW076044)

Organism: Bos taurus
Category: Metabolite Pathway / Metabolic
Propagated by homology from SMP0021876

Description
A triglyceride (TG, triacylglycerol, TAG, or triacylglyceride) is an ester derived from glycerol and three fatty acids. Triglycerides are the main constituents of body fat in humans and other animals, as well as vegetable fat. They are also present in the blood to enable the bidirectional transference of adipose fat and blood glucose from the liver, and are a major component of human skin oils (Wikipedia). De novo biosynthesis of triglycerides is also known as the phosphatidic acid pathway, and it is mainly associated with the liver and adipose tissue. All membrane-localized enzymes are coloured dark green in the image. First, dihydroxyacetone phosphate (or glycerone phosphate) from glycolysis is used by the cytosolic enzyme glycerol-3-phosphate dehydrogenase [NAD(+)] to synthesize sn-glycerol 3-phosphate. Second, the mitochondrial outer membrane enzyme glycerol-3-phosphate acyltransferase esterifies an acyl-group to the sn-1 position of sn-glycerol 3-phosphate to form 1-acyl-sn-glycerol 3-phosphate (lysophosphatidic acid or LPA). The next three steps are localized to the endoplasmic reticulum membrane. The enzyme 1-acyl-sn-glycerol-3-phosphate acyltransferase converts LPA into phosphatidic acid (1,2-diacyl-sn-glycerol 3-phosphate) by esterifying an acyl-group to the sn-2 position of the glycerol backbone. Next, magnesium-dependent phosphatidate phosphatase catalyzes the conversion of phosphatidic acid into diacylglycerol. Last, the enzyme diacylglycerol O-acyltransferase synthesizes triacylglycerol from diacylglycerol and a fatty acyl-CoA.

Steps
1. NADH + Dihydroxyacetone phosphate + Hydrogen Ion => NAD + Glycerol 3-phosphate; catalysed by Glycerol-3-phosphate dehydrogenase [NAD(+)], cytoplasmic (GPD1)
2. Glycerol 3-phosphate + cis-Vaccenoyl-CoA => Coenzyme A + LPA(18:1(11Z)/0:0); catalysed by Dihydroxyacetone phosphate acyltransferase (GNPAT)
3. Transport: LPA(18:1(11Z)/0:0) [Mitochondrial Outer Membrane] => LPA(18:1(11Z)/0:0) [Endoplasmic Reticulum Membrane]
4. Meadoyl-CoA + LPA(18:1(11Z)/0:0) => Coenzyme A + PA(18:1(11Z)/20:3(5Z,8Z,11Z)); catalysed by 1-acyl-sn-glycerol-3-phosphate acyltransferase alpha (AGPAT1)
5. Water + PA(18:1(11Z)/20:3(5Z,8Z,11Z)) => DG(18:1(11Z)/20:3(5Z,8Z,11Z)/0:0) + Phosphate; catalysed by Lipin 1 (LPIN1)
6. Docosadienoyl-CoA + DG(18:1(11Z)/20:3(5Z,8Z,11Z)/0:0) => Coenzyme A + TG(18:1(11Z)/20:3(5Z,8Z,11Z)/22:2(13Z,16Z)); catalysed by Diacylglycerol O-acyltransferase 1 (DGAT1)

Linked pathways
Glycolysis via Dihydroxyacetone phosphate

Proteins
Glycerol-3-phosphate dehydrogenase [NAD(+)], cytoplasmic (GPD1, Q5EA88); Dihydroxyacetone phosphate acyltransferase (GNPAT, A4IF87); Lipin 1 (LPIN1, E1BPE8); Diacylglycerol O-acyltransferase 1 (DGAT1, Q8MK44); 1-acyl-sn-glycerol-3-phosphate acyltransferase alpha (AGPAT1, Q95JH2)

Metabolites
Coenzyme A; DG(18:1(11Z)/20:3(5Z,8Z,11Z)/0:0); Dihydroxyacetone phosphate; Docosadienoyl-CoA; Glycerol 3-phosphate; Hydrogen Ion; LPA(18:1(11Z)/0:0); Meadoyl-CoA; NAD; NADH; PA(18:1(11Z)/20:3(5Z,8Z,11Z)); Phosphate; TG(18:1(11Z)/20:3(5Z,8Z,11Z)/22:2(13Z,16Z)); Water; cis-Vaccenoyl-CoA

References
PMID 8944226, PMID 16305752, PMID 11860120, PMID 19393038, PMID 11827942, PMID 12077321